One subsystem of SRR9220556.asm1 (Gibbons-Lab/2021_microbiome_course_data), a genome-scale metabolic model of an organism or community that the file does not name: 3 reactions and 11 genes.
The model file names no subsystems; reactions are grouped by the subsystem or pathway that their identifiers have in BiGG, VMH, KEGG or MetaCyc, so a group may be only a fragment of its pathway.

1. HYDA1
   Hydrogen [extracellular space] + 2 H+ [cytosol] + Menaquinone 6 [cytosol] => 2 H+ [extracellular space] + Menaquinol 6 [cytosol]
   Genes: k141_18_61 and k141_18_63 and k141_18_64
   MetaNetX MNXR100758

2. NADPHQR
   H+ + Menaquinone 6 + NADPH => Menaquinol 6 + NADP+  (cytosol)
   Genes: k141_106_57
   MetaNetX MNXR101890

3. NDH 1
   3 H+ [cytosol] + Menaquinone 6 [cytosol] + NADPH [cytosol] => 2 H+ [extracellular space] + Menaquinol 6 [cytosol] + NADP+ [cytosol]
   Genes: k141_86_23 and k141_86_24 and k141_86_25 and k141_86_29 and k141_86_33 and k141_86_34 and k141_86_35
   MetaNetX MNXR101927

Genes: k141_18_61, k141_18_63, k141_18_64, k141_106_57, k141_86_23, k141_86_24, k141_86_25, k141_86_29, k141_86_33, k141_86_34, k141_86_35

Subsystem: Respiratory chain